Gut microbiome atlas model msp_0416: Reactions with no subsystem (part 3 of 3)
Organism: [Bacteroides] sp. CAG:709 (metagenomic species pangenome msp_0416)
540 reactions.

366. S-(2-Hydroxyacyl)glutathione hydrolase, EC 3.1.2.6
   H2O + S-(2-Hydroxyacyl)glutathione → GSH + 2-Hydroxy carboxylate  (cytosol)

367. (5-Glutamyl)-peptide:amino-acid 5-glutamyltransferase, EC 2.3.2.2
   H+ + Amino acid + (5-L-Glutamyl)-peptide ⇌ Peptide + 5-L-Glutamyl amino acid  (cytosol)

368. (5-Glutamyl)-peptide:amino-acid 5-glutamyltransferase, EC 2.3.2.2
   H+ + Se-Methylselenocysteine + (5-L-Glutamyl)-peptide ⇌ 5-L-Glutamyl-Se-methylselenocysteine + Peptide  (cytosol)

369. Aminoacyl-tRNA aminoacylhydrolase, EC 3.1.1.29
   H2O + N-Substituted aminoacyl-tRNA → H+ + tRNA + N-Substituted amino acid  (cytosol)

370. biotin-carboxyl-carrier-protein:carbon-dioxide ligase (ADP-forming), EC 6.3.4.14
   ATP + H2CO3 + Holo-[carboxylase] ⇌ ADP + Phosphate + H+ + Carboxybiotin-carboxyl-carrier protein  (cytosol)

371. Digalactosyl-diacylglycerol galactohydrolase, EC 3.2.1.22
   H2O + DGDG → Galactose + MGDG  (cytosol)

372. rxn06760, EC 3.2.1.18
   H2O + GD1a → Neu5Ac + GM1  (cytosol)

373. D-Galactosyl-N-acetyl-D-galactosaminyl-(N-acetylneuraminyl)-D-, EC 3.2.1.23
   H2O + GM1 → Galactose + GM2  (cytosol)

374. rxn06752, EC 3.2.1.18
   H2O + GM2 → Neu5Ac + GA2  (cytosol)

375. Cyanoglycoside glucohydrolase, EC 3.2.1.21
   H2O + Cyanoglycoside → D-Glucose + Cyanohydrin  (cytosol)

376. UDP-glucose:1,2-diacyl-3-O-(alpha-D-glucopyranosyl)-sn-glycerol, EC 2.4.1.208
   UDP-glucose + 1,2-Diacyl-3-O-(alpha-D-glucopyranosyl)-sn-glycerol ⇌ UDP + Glcalpha1->2Glcalpha1->3acyl2Gro  (cytosol)

377. rxn06889, EC 1.1.1.1
   cis-3-Chloro-2-propene-1-ol → 2 H+ + cis-3-Chloroallyl aldehyde  (cytosol)

378. Spermidine:eIF5A-lysine 4-aminobutyltransferase, EC 2.5.1.46
   Spermidine + [enzyme]-lysine ⇌ H+ + 1,3-Propanediamine + [eIF5A-precursor]-deoxyhypusine  (cytosol)

379. rxn07310, EC 2.5.1.46
   [enzyme]-lysine + Dehydrospermidine ⇌ 1,3-Propanediamine + N-(4-Aminobutylidene)-[enzyme]-lysine  (cytosol)

380. rxn07309, EC 2.5.1.46
   NADH + H+ + N-(4-Aminobutylidene)-[enzyme]-lysine → NAD + [eIF5A-precursor]-deoxyhypusine  (cytosol)

381. rxn07056, EC 3.5.1.1, 3.5.1.2, 3.5.1.3, 3.5.1.4, 3.5.1.5, 3.5.1.6, 3.5.1.12, 3.5.1.19, 3.5.1.20, 3.5.1.29, 3.5.1.30, 3.5.1.35, 3.5.1.38, 3.5.1.42, 3.5.1.43, 3.5.1.44
   H2O + Amide → NH3 + Carboxylic acid  (cytosol)

382. rxn07059, EC 3.5.3.5, 3.5.3.6, 3.5.3.9, 3.5.3.12, 3.5.3.13
   NH3 + Amide → H2O + H+ + Amidines  (cytosol)

383. myo-inositol-hexakisphosphate 5-phosphohydrolase, EC 3.1.3.62, 3.1.3.72
   H2O + Phytate → Phosphate + H+ + myo-Inositol 1,2,3,4,6-pentakisphosphate  (cytosol)

384. myo-inositol-hexakisphosphate 5-phosphohydrolase, EC 3.1.3.62
   H2O + Phytate → Phosphate + H+ + myo-Inositol pentakisphosphate  (cytosol)

385. rxn07846, EC 4.6.1.-
   2 GTP ⇌ 2 PPi + cdiGMP  (cytosol)

386. cyclic bis(3->5')diguanylate 3-guanylylhydrolase, EC 3.1.4.52
   H2O + cdiGMP ⇌ 5'-Phosphoguanylyl(3'->5')guanosine  (cytosol)

387. 3-oxoacyl-[acyl-carrier-protein] reductase (n-C4:0), EC 1.1.1.100
   NADPH + H+ + Acetoacetyl-ACP → NADP + (R)-3-Hydroxyacyl-[acyl-carrier protein]  (cytosol)

388. 3-oxoacyl-[acyl-carrier-protein] synthase (n-C12:1), EC 2.3.1.41
   H+ + Malonyl-acyl-carrierprotein- + cis-dec-3-enoyl-[acyl-carrier protein] → CO2 + ACP + 3-oxo-cis-dodec-5-enoyl-[acyl-carrier protein]  (cytosol)

389. 3-oxoacyl-[acyl-carrier-protein] reductase (n-C12:1), EC 1.1.1.100
   NADPH + H+ + 3-oxo-cis-dodec-5-enoyl-[acyl-carrier protein] → NADP + (R)-3-hydroxy-cis-dodec-5-enoyl-[acyl-carrier protein]  (cytosol)

390. 3-oxoacyl-[acyl-carrier-protein] synthase (n-C18:0), EC 2.3.1.41
   H+ + Malonyl-acyl-carrierprotein- + Palmitoyl-ACP → CO2 + ACP + 3-Oxooctadecanoyl-[acyl-carrier protein]  (cytosol)

391. 3-oxoacyl-[acyl-carrier-protein] reductase (n-C18:0), EC 1.1.1.100
   NADPH + H+ + 3-Oxooctadecanoyl-[acyl-carrier protein] → NADP + R-3-Hydroxyoctadecanoyl-acyl-carrierprotein-  (cytosol)

392. Arbutin 6-phosphate glucohydrolase, EC 3.2.1.86
   H2O + Arbutin-6P → D-glucose-6-phosphate + Quinol  (cytosol)

393. Biotin synthase, EC 2.8.1.6
   S-Adenosyl-L-methionine + S + Dethiobiotin → L-Methionine + H+ + BIOT + 5'-Deoxyadenosine  (cytosol)

394. enoyl-[acyl-carrier-protein] reductase (NADH) (n-C12:1), EC 1.3.1.9
   NADH + H+ + trans-3-cis-5-dodecenoyl-[acyl-carrier protein] → NAD + cis-dodec-5-enoyl-[acyl-carrier protein]  (cytosol)

395. 3-oxoacyl-[acyl-carrier-protein] synthase (n-C14:1), EC 2.3.1.41
   H+ + Malonyl-acyl-carrierprotein- + cis-dodec-5-enoyl-[acyl-carrier protein] → CO2 + ACP + 3-oxo-cis-myristol-7-eoyl-[acyl-carrier protein]  (cytosol)

396. 3-oxoacyl-[acyl-carrier-protein] reductase (n-C14:1), EC 1.1.1.100
   NADPH + H+ + 3-oxo-cis-myristol-7-eoyl-[acyl-carrier protein] → NADP + (R)-3-hydroxy-cis-myristol-7-eoyl-[acyl-carrier protein]  (cytosol)

397. enoyl-[acyl-carrier-protein] reductase (NADPH) (n-C12:1), EC 1.3.1.10
   NADPH + H+ + trans-3-cis-5-dodecenoyl-[acyl-carrier protein] → NADP + cis-dodec-5-enoyl-[acyl-carrier protein]  (cytosol)

398. enoyl-[acyl-carrier-protein] reductase (NADH) (n-C14:1), EC 1.3.1.9
   NADH + H+ + trans-3-cis-7-myristoleoyl-[acyl-carrier protein] → NAD + Tetradecenoyl-ACP  (cytosol)

399. 3-oxoacyl-[acyl-carrier-protein] synthase (n-C16:1), EC 2.3.1.41
   H+ + Malonyl-acyl-carrierprotein- + Tetradecenoyl-ACP → CO2 + ACP + 3-oxo-cis-palm-9-eoyl-[acyl-carrier protein]  (cytosol)

400. 3-oxoacyl-[acyl-carrier-protein] reductase (n-C16:1), EC 1.1.1.100
   NADPH + H+ + 3-oxo-cis-palm-9-eoyl-[acyl-carrier protein] → NADP + (R)-3-hydroxy-cis-palm-9-eoyl-[acyl-carrier protein]  (cytosol)

401. fatty-acyl-ACP hydrolase, EC 3.1.2.14
   H2O + Tetradecenoyl-ACP → H+ + ACP + tetradecenoate  (cytosol)

402. enoyl-[acyl-carrier-protein] reductase (NADPH) (n-C14:1), EC 1.3.1.10
   NADPH + H+ + trans-3-cis-7-myristoleoyl-[acyl-carrier protein] → NADP + Tetradecenoyl-ACP  (cytosol)

403. enoyl-[acyl-carrier-protein] reductase (NADH) (n-C16:1), EC 1.3.1.9
   NADH + H+ + trans-3-cis-9-palmitoleoyl-[acyl-carrier protein] → NAD + Hexadecenoyl-ACP  (cytosol)

404. 3-oxoacyl-[acyl-carrier-protein] synthase (n-C18:1), EC 2.3.1.41
   H+ + Malonyl-acyl-carrierprotein- + Hexadecenoyl-ACP → CO2 + ACP + 3-oxo-cis-vacc-11-enoyl-[acyl-carrier protein]  (cytosol)

405. 3-oxoacyl-[acyl-carrier-protein] reductase (n-C18:1), EC 1.1.1.100
   NADPH + H+ + 3-oxo-cis-vacc-11-enoyl-[acyl-carrier protein] → NADP + (R)-3-hydroxy-cis-vacc-11-enoyl-[acyl-carrier protein]  (cytosol)

406. fatty-acyl-ACP hydrolase, EC 3.1.2.14
   H2O + Hexadecenoyl-ACP → H+ + ACP + hexadecenoate  (cytosol)

407. enoyl-[acyl-carrier-protein] reductase (NADPH) (n-C16:1), EC 1.3.1.10
   NADPH + H+ + trans-3-cis-9-palmitoleoyl-[acyl-carrier protein] → NADP + Hexadecenoyl-ACP  (cytosol)

408. enoyl-[acyl-carrier-protein] reductase (NADH) (n-C18:0), EC 1.3.1.9
   NADH + H+ + trans-octadec-2-enoyl-[acyl-carrier protein] → NAD + Octadecanoyl-ACP  (cytosol)

409. enoyl-[acyl-carrier-protein] reductase (NADPH) (n-C18:0), EC 1.3.1.10
   NADPH + H+ + trans-octadec-2-enoyl-[acyl-carrier protein] → NADP + Octadecanoyl-ACP  (cytosol)

410. enoyl-[acyl-carrier-protein] reductase (NADH) (n-C18:1), EC 1.3.1.9
   NADH + H+ + trans-3-cis-11-vacceoyl-[acyl-carrier protein] → NAD + Octadecenoyl-ACP  (cytosol)

411. fatty-acyl-ACP hydrolase, EC 3.1.2.14
   H2O + Octadecenoyl-ACP → H+ + ACP + octadecenoate  (cytosol)

412. enoyl-[acyl-carrier-protein] reductase (NADPH) (n-C18:1), EC 1.3.1.10
   NADPH + H+ + trans-3-cis-11-vacceoyl-[acyl-carrier protein] → NADP + Octadecenoyl-ACP  (cytosol)

413. 3-hydroxyacyl-CoA dehydratase (3-hydroxyoctadecanoyl-CoA), EC 4.2.1.17
   H2O + (2E)-Octadecenoyl-CoA → (S)-3-Hydroxyoctadecanoyl-CoA  (cytosol)

414. fatty-acid-CoA ligase (decanoate transport via vectoral Co-A coupling), EC 6.2.1.3
   ATP + CoA + H+ + Decanoate → PPi + AMP + Decanoyl-CoA  (cytosol)

415. fatty-acid-CoA ligase (hexanoate transport via vectoral Co-A coupling), EC 6.2.1.3
   ATP + CoA + H+ + Hexanoate → PPi + AMP + Hexanoyl-CoA  (cytosol)

416. fatty-acid-CoA ligase (octanoate transport via vectoral Co-A coupling), EC 6.2.1.3
   ATP + CoA + H+ + octanoate → PPi + AMP + Octanoyl-CoA  (cytosol)

417. Glycerophosphodiester phosphodiesterase (Glycerophosphoserine), EC 3.1.4.46
   H2O + Glycerophosphoserine → L-Serine + Glycerol-3-phosphate  (cytosol)

418. Lysophospholipase L1 (2-acylglycerophosphoethanolamine, n-C12:0) (periplasm), EC 3.1.1.5
   H2O + 1-Acyl-sn-glycero-3-phosphoethanolamine dodecanoyl → H+ + Glycerophosphoethanolamine + ddca  (cytosol)

419. Lysophospholipase L1 (2-acylglycerophosphoethanolamine, n-C14:0) (periplasm), EC 3.1.1.5
   H2O + 1-Acyl-sn-glycero-3-phosphoethanolamine tetradecanoyl → H+ + Glycerophosphoethanolamine + Myristic acid  (cytosol)

420. Lysophospholipase L1 (2-acylglycerophosphoethanolamine, n-C14:1) (periplasm), EC 3.1.1.5
   H2O + 1-Acyl-sn-glycero-3-phosphoethanolamine tetradec-7-enoyl → H+ + Glycerophosphoethanolamine + tetradecenoate  (cytosol)

421. Lysophospholipase L1 (2-acylglycerophosphoethanolamine, n-C16:0) (periplasm), EC 3.1.1.5
   H2O + 1-Acyl-sn-glycero-3-phosphoethanolamine hexadecanoyl → H+ + Palmitate + Glycerophosphoethanolamine  (cytosol)

422. Lysophospholipase L1 (2-acylglycerophosphoethanolamine, n-C16:1) (periplasm), EC 3.1.1.5
   H2O + 1-Acyl-sn-glycero-3-phosphoethanolamine hexadec-9-enoyl → H+ + Glycerophosphoethanolamine + hexadecenoate  (cytosol)

423. Lysophospholipase L1 (2-acylglycerophosphoethanolamine, n-C18:0) (periplasm), EC 3.1.1.5
   H2O + H+ + L-2-Lysophosphatidylethanolamine → Glycerophosphoethanolamine + ocdca  (cytosol)

424. Lysophospholipase L1 (2-acylglycerophosphoethanolamine, n-C18:1) (periplasm), EC 3.1.1.5
   H2O + L-2-Lysophosphatidylethanolamine → H+ + Glycerophosphoethanolamine + octadecenoate  (cytosol)

425. Lysophospholipase L1 (2-acylglycerophosphoglycerol, n-C12:0) (periplasm), EC 3.1.1.5
   H2O + 1-Acyl-sn-glycero-3-phosphoglycerol dodecanoyl → H+ + ddca + Glycerophosphoglycerol  (cytosol)

426. Glycerophosphodiester phosphodiesterase (Glycerophosphoglycerol), EC 3.1.4.46
   H2O + Glycerophosphoglycerol → Glycerol-3-phosphate + Glycerol  (cytosol)

427. Lysophospholipase L1 (2-acylglycerophosphoglycerol, n-C14:0) (periplasm), EC 3.1.1.5
   H2O + 1-Acyl-sn-glycero-3-phosphoglycerol tetradecanoyl → H+ + Glycerophosphoglycerol + Myristic acid  (cytosol)

428. Lysophospholipase L1 (2-acylglycerophosphoglycerol, n-C14:1) (periplasm), EC 3.1.1.5
   H2O + 1-Acyl-sn-glycero-3-phosphoglycerol tetradec-7-enoyl → H+ + Glycerophosphoglycerol + tetradecenoate  (cytosol)

429. Lysophospholipase L1 (2-acylglycerophosphoglycerol, n-C16:0) (periplasm), EC 3.1.1.5
   H2O + 1-Acyl-sn-glycero-3-phosphoglycerol hexadecanoyl → H+ + Palmitate + Glycerophosphoglycerol  (cytosol)

430. Lysophospholipase L1 (2-acylglycerophosphoglycerol, n-C16:1) (periplasm), EC 3.1.1.5
   H2O + 1-Acyl-sn-glycero-3-phosphoglycerol hexadec-9-enoyl → H+ + Glycerophosphoglycerol + hexadecenoate  (cytosol)

431. Lysophospholipase L1 (2-acylglycerophosphoglycerol, n-C18:0) (periplasm), EC 3.1.1.5
   H2O + 1-Acyl-sn-glycero-3-phosphoglycerol octadecanoyl → H+ + ocdca + Glycerophosphoglycerol  (cytosol)

432. Lysophospholipase L1 (2-acylglycerophosphoglycerol, n-C18:1) (periplasm), EC 3.1.1.5
   H2O + 1-Acyl-sn-glycero-3-phosphoglycerol octadec-11-enoyl → H+ + Glycerophosphoglycerol + octadecenoate  (cytosol)

433. Lysophospholipase L2 (2-acylglycerophosphotidate, n-C12:0), EC 3.1.1.5
   H2O + 2-dodecanoyl-sn-glycerol 3-phosphate → H+ + Glycerol-3-phosphate + ddca  (cytosol)

434. Lysophospholipase L2 (2-acylglycerophosphotidate, n-C14:0), EC 3.1.1.5
   H2O + 2-tetradecanoyl-sn-glycerol 3-phosphate → H+ + Glycerol-3-phosphate + Myristic acid  (cytosol)

435. Lysophospholipase L2 (2-acylglycerophosphotidate, n-C14:1), EC 3.1.1.5
   H2O + 2-tetradec-7-enoyl-sn-glycerol 3-phosphate → H+ + Glycerol-3-phosphate + tetradecenoate  (cytosol)

436. Lysophospholipase L2 (2-acylglycerophosphotidate, n-C16:0), EC 3.1.1.5
   H2O + 2-hexadecanoyl-sn-glycerol 3-phosphate → H+ + Glycerol-3-phosphate + Palmitate  (cytosol)

437. Lysophospholipase L2 (2-acylglycerophosphotidate, n-C16:1), EC 3.1.1.5
   H2O + 2-hexadec-9-enoyl-sn-glycerol 3-phosphate → H+ + Glycerol-3-phosphate + hexadecenoate  (cytosol)

438. Lysophospholipase L2 (2-acylglycerophosphotidate, n-C18:0), EC 3.1.1.5
   H2O + 2-octadecanoyl-sn-glycerol 3-phosphate → H+ + Glycerol-3-phosphate + ocdca  (cytosol)

439. Lysophospholipase L2 (2-acylglycerophosphotidate, n-C18:1), EC 3.1.1.5
   H2O + 2-octadec-11-enoyl-sn-glycerol 3-phosphate → H+ + Glycerol-3-phosphate + octadecenoate  (cytosol)

440. Lysophospholipase L2 (2-acylglycerophosphoethanolamine, n-C12:0), EC 3.1.1.5
   H2O + 2-Acyl-sn-glycero-3-phosphoethanolamine dodecanoyl → H+ + Glycerophosphoethanolamine + ddca  (cytosol)

441. Lysophospholipase L2 (2-acylglycerophosphoethanolamine, n-C14:0), EC 3.1.1.5
   H2O + 2-Acyl-sn-glycero-3-phosphoethanolamine tetradecanoyl → H+ + Glycerophosphoethanolamine + Myristic acid  (cytosol)

442. Lysophospholipase L2 (2-acylglycerophosphoethanolamine, n-C14:1), EC 3.1.1.5
   H2O + 2-Acyl-sn-glycero-3-phosphoethanolamine tetradec-7-enoyl → H+ + Glycerophosphoethanolamine + tetradecenoate  (cytosol)

443. Lysophospholipase L2 (2-acylglycerophosphoethanolamine, n-C16:0), EC 3.1.1.5
   H2O + 2-Acyl-sn-glycero-3-phosphoethanolamine (n-C16:0) → H+ + Palmitate + Glycerophosphoethanolamine  (cytosol)

444. Lysophospholipase L2 (2-acylglycerophosphoethanolamine, n-C16:1), EC 3.1.1.5
   H2O + 2-Acyl-sn-glycero-3-phosphoethanolamine hexadec-9-enoyl → H+ + Glycerophosphoethanolamine + hexadecenoate  (cytosol)

445. Lysophospholipase L2 (2-acylglycerophosphoethanolamine, n-C18:0), EC 3.1.1.5
   H2O + 2-Acyl-sn-glycero-3-phosphoethanolamine (n-C18:0) → H+ + Glycerophosphoethanolamine + ocdca  (cytosol)

446. Lysophospholipase L2 (2-acylglycerophosphoethanolamine, n-C18:1), EC 3.1.1.5
   H2O + 2-Acyl-sn-glycero-3-phosphoethanolamine octadec-11-enoyl → H+ + Glycerophosphoethanolamine + octadecenoate  (cytosol)

447. Lysophospholipase L2 (2-acylglycerophosphoglycerol, n-C12:0), EC 3.1.1.5
   H2O + 2-Acyl-sn-glycero-3-phosphoglycerol dodecanoyl → H+ + ddca + Glycerophosphoglycerol  (cytosol)

448. Lysophospholipase L2 (2-acylglycerophosphoglycerol, n-C14:0), EC 3.1.1.5
   H2O + 2-Acyl-sn-glycero-3-phosphoglycerol tetradecanoyl → H+ + Glycerophosphoglycerol + Myristic acid  (cytosol)

449. Lysophospholipase L2 (2-acylglycerophosphoglycerol, n-C14:1), EC 3.1.1.5
   H2O + 2-Acyl-sn-glycero-3-phosphoglycerol tetradec-7-enoyl → H+ + Glycerophosphoglycerol + tetradecenoate  (cytosol)

450. Lysophospholipase L2 (2-acylglycerophosphoglycerol, n-C16:0), EC 3.1.1.5
   H2O + 2-Acyl-sn-glycero-3-phosphoglycerol hexadecanoyl → H+ + Palmitate + Glycerophosphoglycerol  (cytosol)

451. Lysophospholipase L2 (2-acylglycerophosphoglycerol, n-C16:1), EC 3.1.1.5
   H2O + 2-Acyl-sn-glycero-3-phosphoglycerol hexadec-9-enoyl → H+ + Glycerophosphoglycerol + hexadecenoate  (cytosol)

452. Lysophospholipase L2 (2-acylglycerophosphoglycerol, n-C18:0), EC 3.1.1.5
   H2O + 2-Acyl-sn-glycero-3-phosphoglycerol octadecanoyl → H+ + ocdca + Glycerophosphoglycerol  (cytosol)

453. Lysophospholipase L2 (2-acylglycerophosphoglycerol, n-C18:1), EC 3.1.1.5
   H2O + 2-Acyl-sn-glycero-3-phosphoglycerol octadec-11-enoyl → H+ + Glycerophosphoglycerol + octadecenoate  (cytosol)

454. Lysyl-tRNA synthetase, EC 6.1.1.6
   ATP + L-Lysine + H+ + tRNA(Lys) → PPi + AMP + L-Lysine-tRNA (Lys)  (cytosol)

455. murein L,D-carboxypeptidase (murein5px4p) (periplasm), EC 3.4.17.13
   H2O + two disacharide linked murein units, pentapeptide crosslinked tetrapeptide (A2pm->D-ala) (middle of chain) ⇌ Ala-Ala + two disacharide linked murein units, tripeptide crosslinked tetrapeptide (A2pm->D-ala) (middle of chain)  (cytosol)

456. murein L,D-carboxypeptidase (murein5p5p) (periplasm), EC 3.4.17.13
   H2O + two linked disacharide pentapeptide murein units (uncrosslinked, middle of chain) ⇌ Ala-Ala + two linked disacharide pentapeptide and tripeptide murein units (uncrosslinked, middle of chain)  (cytosol)

457. murein L,D-carboxypeptidase (murein5px3p) (periplasm), EC 3.4.17.13
   H2O + two disacharide linked murein units, pentapeptide corsslinked tripeptide (A2pm->A2pm) (middle of chain) ⇌ Ala-Ala + two disacharide linked murein units, tripeptide crosslinked tripeptide (A2pm->A2pm) (middle of chain)  (cytosol)

458. 5'-nucleotidase (dIMP), EC 3.1.3.5
   H2O + dIMP → Phosphate + H+ + Deoxyinosine  (cytosol)

459. phosphoadenylyl-sulfate reductase (glutaredoxin), EC 1.8.4.8
   3-phosphoadenylylsulfate + glutaredoxin (reduced) → Adenosine 3-5-bisphosphate + Sulfite + glutaredoxin (oxidized)  (cytosol)

460. Adenosine 3',5'-bisphosphate 3'(2')-phosphohydrolase, EC 3.1.3.7
   H2O + Adenosine 3-5-bisphosphate → Phosphate + AMP + H+  (cytosol)

461. polyphosphate kinase, EC 2.7.4.1
   ATP + Phosphate + H+ ⇌ ADP + PPi  (cytosol)

462. UDP-N-acetyl-D-glucosamine pyrophosphohydrolase (periplasm), EC 3.6.1.45
   H2O + UDP-N-acetylglucosamine → UMP + N-Acetyl-D-glucosamine1-phosphate  (cytosol)

463. UDPgalactose pyrophosphohydrolase, EC 3.6.1.45
   H2O + UDP-galactose → UMP + D-Galactose 1-phosphate  (cytosol)

464. D-galactose 1-phosphatase, EC 3.1.3.10
   H2O + D-Galactose 1-phosphate → Phosphate + H+ + Galactose  (cytosol)

465. UDP-D-glucuronate pyrophosphohydrolase (periplasm), EC 3.6.1.45
   H2O + UDPglucuronate → UMP + D-Glucuronate 1-phosphate  (cytosol)

466. L-sorbitol dehydrogenase (L-sorbose-producing), EC 1.1.1.14
   NADH + H+ + L-Sorbose → NAD + D-Gulitol  (cytosol)

467. 1,4-alpha-glucan branching enzyme, EC 2.4.1.18
   Amylose ⇌ Glycogen  (cytosol)

468. cpd00155 phosphorylase, EC 2.4.1.1
   Phosphate + H+ + Glycogen ⇌ Glucose-1-phosphate + glycogen(n-1)  (cytosol)

469. glycogen phosphorylase, EC 2.4.1.1
   Phosphate + H+ + branching glycogen ⇌ Glucose-1-phosphate + glycogen(n-1)branch  (cytosol)

470. glycogen synthase (ADPGlc), EC 2.4.1.21
   ADPglucose + glycogen(n-1) ⇌ ADP + Glycogen  (cytosol)

471. 1,4-alpha-glucan branching enzyme (glycogen -> bglycogen), EC 2.4.1.18
   Glycogen ⇌ branching glycogen  (cytosol)

472. glycogen synthase (UDPGlc), EC 2.4.1.11
   UDP-glucose + glycogen(n-1) ⇌ UDP + Glycogen  (cytosol)

473. glutamate-5-semialdehyde dehydrogenase, EC 1.2.1.41
   NADH + L-Glutamyl 5-phosphate ⇌ NAD + Phosphate + L-Glutamate5-semialdehyde  (cytosol)

474. fatty-acid--CoA ligase (n-C26:0), peroxisomal, EC 6.2.1.3
   ATP + CoA + H+ + hexacosanoate → PPi + AMP + Hexacosanoyl-CoA  (cytosol)

475. fatty-acid--CoA ligase (n-C24:0), peroxisomal, EC 6.2.1.3
   ATP + CoA + H+ + tetracosanoate → PPi + AMP + Lignoceroyl-CoA  (cytosol)

476. fatty-acyl-ACP hydrolase, EC 3.1.2.14
   H2O + Octadecynoyl-ACP → H+ + ACP + octadecynoate  (cytosol)

477. fatty-acid--CoA ligase (octadecynoate), EC 6.2.1.3
   ATP + CoA + H+ + octadecynoate → PPi + AMP + Octadecynoyl-CoA  (cytosol)

478. 3-hydroxyacyl-CoA dehydratase (3-hydroxyhexacosyl-CoA), peroxisomal, EC 4.2.1.17
   H2O + trans-Hexacos-2-enoyl-CoA ⇌ (S)-3-Hydroxyhexacosyl-CoA  (cytosol)

479. biotin synthase, EC 2.8.1.6
   S + Dethiobiotin → 2 H+ + BIOT  (cytosol)

480. mevalonate kinase (gtp), EC 2.7.1.36
   GTP + Mevalonic acid → GDP + 5-phosphomevalonate  (cytosol)

481. 4-amino-5-hydroxymethyl-2-methylpyrimidine synthetase
   AIR → Phosphate + Glycolaldehyde + Toxopyrimidine  (cytosol)

482. cytosine 5-methyltransferase, EC 2.1.1.37
   S-Adenosyl-L-methionine + Cytosine → S-Adenosyl-homocysteine + H+ + 5-Methylcytosine  (cytosol)

483. alpha-amylase, EC 3.2.1.1
   Starch ⇌ Dextrin  (cytosol)

484. alpha-N-arabinofuranosidase, EC 3.2.1.55
   2 H2O + Arabinan ⇌ 3 L-Arabinose  (cytosol)

485. Salicin 6-phosphate glucohydrolase, EC 3.2.1.86
   H2O + Salicin-6P → D-glucose-6-phosphate + Saligenin  (cytosol)

486. xylan 1,4-beta-xylosidase, EC 3.2.1.37
   H2O + 1,4-beta-D-Xylan ⇌ Xylose  (cytosol)

487. b-ketoacyl synthetase (Anteiso-C17:1), EC 2.3.1.41
   11 NADPH + 16 H+ + 6 Malonyl-CoA + 2-Methylbutyryl-CoA ⇌ 5 H2O + 11 NADP + 7 CoA + 6 CO2 + Fatty acid (Anteiso-C17:1)  (cytosol)

488. fatty-acid--CoA ligase (anteiso-C17:1), EC 6.2.1.3
   ATP + CoA + Fatty acid (Anteiso-C17:1) → PPi + AMP + Anteiso-C17:1 CoA  (cytosol)

489. b-ketoacyl synthetase (Iso-C16:1), EC 2.3.1.41
   11 NADPH + 16 H+ + 6 Malonyl-CoA + Isobutyryl-CoA ⇌ 5 H2O + 11 NADP + 7 CoA + 6 CO2 + Fatty acid (Iso-C16:1)  (cytosol)

490. fatty-acid--CoA ligase (Iso-C16:1), EC 6.2.1.3
   ATP + CoA + Fatty acid (Iso-C16:1) → PPi + AMP + Iso-C16:1 CoA  (cytosol)

491. b-ketoacyl synthetase (Iso-C17:1), EC 2.3.1.41
   11 NADPH + 16 H+ + 6 Malonyl-CoA + Isovaleryl-CoA ⇌ 5 H2O + 11 NADP + 7 CoA + 6 CO2 + Fatty acid (Iso-C17:1)  (cytosol)

492. fatty-acid--CoA ligase (Iso-C17:1), EC 6.2.1.3
   ATP + CoA + Fatty acid (Iso-C17:1) → PPi + AMP + Iso-C17:1 CoA  (cytosol)

493. dCMP deaminase (CMP), EC 3.5.4.12
   H2O + CMP + H+ → NH3 + UMP  (cytosol)

494. NAD kinase (GTP), EC 2.7.1.23
   NAD + GTP → NADP + GDP  (cytosol)

495. NAD kinase (dGTP), EC 2.7.1.23
   NAD + dGTP → NADP + dGDP  (cytosol)

496. NAD kinase (dTTP), EC 2.7.1.23
   NAD + TTP → NADP + dTDP  (cytosol)

497. Phosphatidylglycerol phosphate phosphatase (Ecoli), EC 3.1.3.27
   H2O + Phosphatidylglycerophosphate → Phosphate + H+ + Phospatidylglycerol (Ecoli)  (cytosol)

498. CDP-glycerol:poly(glycerophosphate) glycerophosphotransferase, EC 2.7.8.12
   45 CDPglycerol + N-Acetyl-beta-D-mannosaminyl-1,4-N-acetyl-D- glucosaminyldiphosphoundecaprenol → 45 CMP + Prenol-45n teichoic acid  (cytosol)

499. Poly(glycerol-phosphate) alpha-glucosyltransferase, EC 2.4.1.52
   45 UDP-glucose + Prenol-45n teichoic acid → 45 UDP + Prenol-45n teichoic acid-glucose substituted  (cytosol)

500. Teichoic acid (unsubstituted) export, EC 3.6.3.40
   Prenol-45n teichoic acid + Peptidoglycan polymer (n-1 subunits) → Undecaprenylphosphate + glycerol teichoic acid (n=45), linked, unsubstituted  (cytosol)

501. Teichoic acid (D-alanine substituted) export, EC 3.6.3.40
   Prenol-45n teichoic acid-alanine substituted + Peptidoglycan polymer (n-1 subunits) → Undecaprenylphosphate + glycerol teichoic acid (n=45), linked, D-ala substituted  (cytosol)

502. isoheptadecanoyl-phosphatidylserine decarboxylase, EC 4.1.1.65
   CO2 + Diisoheptadecanoylphosphatidylethanolamine → 2 H+ + Diisoheptadecanoylphosphatidylserine  (cytosol)

503. anteisoheptadecanoyl-phosphatidylserine decarboxylase, EC 4.1.1.65
   CO2 + Dianteisoheptadecanoylphosphatidylethanolamine → 2 H+ + Dianteisoheptadecanoylphosphatidylserine  (cytosol)

504. isotetradecanoyl-phosphatidylserine decarboxylase, EC 4.1.1.65
   CO2 + Diisotetradecanoylphosphatidylethanolamine → 2 H+ + Diisotetradecanoylphosphatidylserine  (cytosol)

505. isopentadecanoyl-phosphatidylserine decarboxylase, EC 4.1.1.65
   CO2 + Diisopentadecanoylphosphatidylethanolamine → 2 H+ + Diisopentadecanoylphosphatidylserine  (cytosol)

506. anteisopentadecanoyl-phosphatidylserine decarboxylase, EC 4.1.1.65
   CO2 + Dianteisopentadecanoylphosphatidylethanolamine → 2 H+ + Dianteisopentadecanoylphosphatidylserine  (cytosol)

507. isohexadecanoyl-phosphatidylserine decarboxylase, EC 4.1.1.65
   CO2 + Diisohexadecanoylphosphatidylethanolamine → 2 H+ + Diisohexadecanoylphosphatidylserine  (cytosol)

508. palmitoyl-lipoteichoic acid synthesis (n=24), linked, unsubstituted, EC 2.7.8.12
   24 CDPglycerol + Diglucosyl-1,2 dipalmitoylglycerol → 24 CMP + Palmitoyllipoteichoic acid (n=24), linked, unsubstituted  (cytosol)

509. palmitoyl-lipoteichoic acid synthesis (n=24), linked, glucose substituted, EC 2.4.1.52
   24 UDP-glucose + Palmitoyllipoteichoic acid (n=24), linked, unsubstituted → 24 UDP + Palmitoyllipoteichoic acid (n=24), linked, glucose substituted  (cytosol)

510. myristoyl-lipoteichoic acid synthesis (n=24), linked, unsubstituted, EC 2.7.8.12
   24 CDPglycerol + Diglucosyl-1,2 dimyristoylglycerol → 24 CMP + Myristoyllipoteichoic acid (n=24), linked, unsubstituted  (cytosol)

511. myristoyl-lipoteichoic acid synthesis (n=24), linked, glucose substituted, EC 2.4.1.52
   24 UDP-glucose + Myristoyllipoteichoic acid (n=24), linked, unsubstituted → 24 UDP + Myristoyllipoteichoic acid (n=24), linked, glucose substituted  (cytosol)

512. stearoyl-lipoteichoic acid synthesis (n=24), linked, unsubstituted, EC 2.7.8.12
   24 CDPglycerol + Diglucosyl-1,2 distearoylglycerol → 24 CMP + Stearoyllipoteichoic acid (n=24), linked, unsubstituted  (cytosol)

513. stearoyl-lipoteichoic acid synthesis (n=24), linked, glucose substituted, EC 2.4.1.52
   24 UDP-glucose + Stearoyllipoteichoic acid (n=24), linked, unsubstituted → 24 UDP + Stearoyllipoteichoic acid (n=24), linked, glucose substituted  (cytosol)

514. isoheptadecanoyl-lipoteichoic acid synthesis (n=24), linked, unsubstituted, EC 2.7.8.12
   24 CDPglycerol + Diglucosyl-1,2 diisoheptadecanoylglycerol → 24 CMP + Isoheptadecanoyllipoteichoic acid (n=24), linked, unsubstituted  (cytosol)

515. isoheptadecanoyl-lipoteichoic acid synthesis (n=24), linked, glucose substituted, EC 2.4.1.52
   24 UDP-glucose + Isoheptadecanoyllipoteichoic acid (n=24), linked, unsubstituted → 24 UDP + Isoheptadecanoyllipoteichoic acid (n=24), linked, glucose substituted  (cytosol)

516. anteisoheptadecanoyl-lipoteichoic acid synthesis (n=24), linked, unsubstituted, EC 2.7.8.12
   24 CDPglycerol + Diglucosyl-1,2 dianteisoheptadecanoylglycerol → 24 CMP + Anteisoheptadecanoyllipoteichoic acid (n=24), linked, unsubstituted  (cytosol)

517. anteisoheptadecanoyl-lipoteichoic acid synthesis (n=24), linked, glucose substituted, EC 2.4.1.52
   24 UDP-glucose + Anteisoheptadecanoyllipoteichoic acid (n=24), linked, unsubstituted → 24 UDP + Anteisoheptadecanoyllipoteichoic acid (n=24), linked, glucose substituted  (cytosol)

518. isotetradecanoyl-lipoteichoic acid synthesis (n=24), linked, unsubstituted, EC 2.7.8.12
   24 CDPglycerol + Diglucosyl-1,2 diisotetradecanoylglycerol → 24 CMP + Isotetradecanoyllipoteichoic acid (n=24), linked, unsubstituted  (cytosol)

519. isotetradecanoyl-lipoteichoic acid synthesis (n=24), linked, glucose substituted, EC 2.4.1.52
   24 UDP-glucose + Isotetradecanoyllipoteichoic acid (n=24), linked, unsubstituted → 24 UDP + Isotetradecanoyllipoteichoic acid (n=24), linked, glucose substituted  (cytosol)

520. isopentadecanoyl-lipoteichoic acid synthesis (n=24), linked, unsubstituted, EC 2.7.8.12
   24 CDPglycerol + Diglucosyl-1,2 diisopentadecanoylglycerol → 24 CMP + Isopentadecanoyllipoteichoic acid (n=24), linked, unsubstituted  (cytosol)

521. isopentadecanoyl-lipoteichoic acid synthesis (n=24), linked, glucose substituted, EC 2.4.1.52
   24 UDP-glucose + Isopentadecanoyllipoteichoic acid (n=24), linked, unsubstituted → 24 UDP + Isopentadecanoyllipoteichoic acid (n=24), linked, glucose substituted  (cytosol)

522. anteisopentadecanoyl-lipoteichoic acid synthesis (n=24), linked, unsubstituted, EC 2.7.8.12
   24 CDPglycerol + Diglucosyl-1,2 dianteisopentadecanoylglycerol → 24 CMP + Anteisopentadecanoyllipoteichoic acid (n=24), linked, unsubstituted  (cytosol)

523. anteisopentadecanoyl-lipoteichoic acid synthesis (n=24), linked, glucose substituted, EC 2.4.1.52
   24 UDP-glucose + Anteisopentadecanoyllipoteichoic acid (n=24), linked, unsubstituted → 24 UDP + Anteisopentadecanoyllipoteichoic acid (n=24), linked, glucose substituted  (cytosol)

524. isohexadecanoyl-lipoteichoic acid synthesis (n=24), linked, unsubstituted, EC 2.7.8.12
   24 CDPglycerol + Diglucosyl-1,2 diisohexadecanoylglycerol → 24 CMP + Isohexadecanoyllipoteichoic acid (n=24), linked, unsubstituted  (cytosol)

525. isohexadecanoyl-lipoteichoic acid synthesis (n=24), linked, glucose substituted, EC 2.4.1.52
   24 UDP-glucose + Isohexadecanoyllipoteichoic acid (n=24), linked, unsubstituted → 24 UDP + Isohexadecanoyllipoteichoic acid (n=24), linked, glucose substituted  (cytosol)

526. S-Adenosyl-L-methionine:tRNA (guanine-N1-)-methyltransferase, EC 2.1.1.31
   S-Adenosyl-L-methionine + tRNA guanine → S-Adenosyl-homocysteine + H+ + tRNA containing N1-methylguanine  (cytosol)

527. S-Adenosyl-L-methionine:tRNA (guanine-N7-)-methyltransferase, EC 2.1.1.33
   S-Adenosyl-L-methionine + tRNA guanine → S-Adenosyl-homocysteine + tRNA containing N7-methylguanine  (cytosol)

528. S-Adenosyl-L-methionine:tRNA (guanosine-2'-O-)-methyltransferase, EC 2.1.1.34
   S-Adenosyl-L-methionine + tRNA guanine → S-Adenosyl-homocysteine + H+ + tRNA containing 2'-O-methylguanosine  (cytosol)

529. rxn11599, EC 3.5.2.6
   H2O + Penicillin G → H+ + Benzylpenicilloic acid  (cytosol)

530. 4-(phosphonooxy)threonine:NAD oxidoreductase, EC 1.1.1.262
   NAD + 4-(Phosphonooxy)-threonine ⇌ NADH + CO2 + 3-Amino-2-oxopropyl phosphate  (cytosol)

531. ferrochelatase
   Fe2+ + Protoporphyrin ⇌ Heme + 2 H+  (cytosol)

532. muconate cycloisomerase, EC 5.5.1.1
   H+ + cis,cis-Muconate ⇌ mucolactone  (cytosol)

533. adenine phosphoribosyltransferase, EC 2.4.2.7
   PPi + AICAR ⇌ PRPP + C04051  (cytosol)

534. 3-Hydroxybutyryl-CoA-hydratase
   H2O + Crotonyl-CoA ⇌ 3-Hydroxybutyryl-CoA  (cytosol)

535. 3-Hydroxybutyryl-CoA-reductase
   NAD + 3-Hydroxybutyryl-CoA ⇌ NADH + H+ + Acetoacetyl-CoA  (cytosol)

536. Peptidoglycan subunit synthesis
   2 Undecaprenyl-diphospho-N-acetylmuramoyl--N-acetylglucosamine-L-ala-D-glu-meso-2-6-diaminopimeloyl-D-ala-D-ala → 2 H+ + 2 Bactoprenyl diphosphate + two linked disacharide pentapeptide murein units (uncrosslinked, middle of chain)  (cytosol)

537. ATP:N-acetyl-D-hexosamine 1-phosphotransferase, EC 2.7.1.162
   ATP + N-Acetyl-D-hexosamine ⇌ ADP + N-Acetyl-alpha-D-hexosamine 1-phosphate  (cytosol)

538. [enzyme]-S-sulfanylcysteine:tRNA-uridine sulfurtransferase(ATP-hydrolysing), EC 2.8.1.4
   ATP + tRNA uridine + C15812 ⇌ PPi + AMP + C15811 + tRNA containing s2U  (cytosol)

539. ATP:[protein]-L-tyrosine O-phosphotransferase (receptor-type), EC 2.7.10.1, 2.7.10.2, 2.7.12.1, 2.7.12.2
   ATP + Protein tyrosine → ADP + Protein tyrosine phosphate  (cytosol)

540. Protein-tyrosine-phosphate phosphohydrolase, EC 3.1.3.48
   H2O + Protein tyrosine phosphate → Phosphate + H+ + Protein tyrosine  (cytosol)